One subsystem of 1496.897 (emmamglass/PATHGENN), a genome-scale metabolic model of Clostridioides difficile: 13 reactions and 17 genes.
The model file names no subsystems; reactions are grouped by the subsystem or pathway that their identifiers have in BiGG, VMH, KEGG or MetaCyc, so a group may be only a fragment of its pathway.
Identifiers like ccoc:CCON33237_0885 are KEGG genes, often of other species, which seem to stand in for this genome's matching genes.

- H2O + GTP -> Formamidopyrimidine nucleoside triphosphate + H+ in the cytosol. Gtp 8,9-Hydrolase (EC 3.5.4.16), encoded by ccoc:CCON33237_0885 or cdf:CD630_14490 or fva:FV113G1_34140.
- H2O + Formamidopyrimidine nucleoside triphosphate <-> 2,5-Diaminopyrimidine nucleoside triphosphate + Formate + H+ in the cytosol. Formamidopyrimidine Nucleoside Triphosphate Amidohydrolase (EC 3.5.4.16), encoded by ccoc:CCON33237_0885 or cdf:CD630_14490 or fva:FV113G1_34140.
- 2,5-Diaminopyrimidine nucleoside triphosphate <-> 2,5-Diamino-6-(5'-triphosphoryl-3',4'-trihydroxy-2'-oxopentyl)- amino-4-oxopyrimidine in the cytosol. 2,5-Diaminopyrimidine Nucleoside Triphosphate Mutase (EC 3.5.4.16), encoded by ccoc:CCON33237_0885 or cdf:CD630_14490 or fva:FV113G1_34140.
- 2,5-Diamino-6-(5'-triphosphoryl-3',4'-trihydroxy-2'-oxopentyl)- amino-4-oxopyrimidine -> 7,8-Dihydroneopterin 3'-triphosphate + H2O in the cytosol. 2-Amino-4-Hydroxy-6-(Erythro-1,2,3-Trihydroxypropyl) Dihydropteridine Triphosphate Hydrolase (EC 3.5.4.16), encoded by ccoc:CCON33237_0885 or cdf:CD630_14490 or fva:FV113G1_34140.
- 3 H2O + 7,8-Dihydroneopterin 3'-triphosphate -> Dihydroneopterin + 3 Phosphate + 2 H+ in the cytosol. 2-Amino-4-Hydroxy-6-(Erythro-1,2,3-Trihydroxypropyl) Dihydropteridine Triphosphate Phosphohydrolase (Alkaline Optimum) (EC 3.1.3.1), encoded by llm:llmg_1854 or pmo:Pmob_1448.
- Dihydroneopterin <-> 6-hydroxymethyl dihydropterin + Glycolaldehyde in the cytosol. Dihydroneopterin Aldolase (EC 4.1.2.25), encoded by cdc:CD196_1323.
- ATP + 6-hydroxymethyl dihydropterin <-> 2-Amino-4-hydroxy-6-hydroxymethyl-7-8-dihydropteridinediphosphate + AMP + 2 H+ in the cytosol. 2-amino-4-hydroxy-6-hydroxymethyldihydropteridine diphosphokinase (EC 2.7.6.3), encoded by cdf:CD630_14520.
- ABEE + 2-Amino-4-hydroxy-6-hydroxymethyl-7-8-dihydropteridinediphosphate -> PPi + Dihydropteroate in the cytosol. (2-amino-4-hydroxy-7,8-dihydropteridin-6-yl)methyl-diphosphate:4-aminobenzoate 2-amino-4-hydroxydihydropteridine-6-methenyltransferase (EC 2.5.1.15), encoded by pdc:CDIF630_01614.
- Dihydropteroate + ATP + L-Glutamate -> ADP + Phosphate + H+ + Dihydrofolate in the cytosol. 7,8-dihydrofolate synthetase (EC 6.3.2.12, 6.3.2.17), encoded by erm:EYR00_09860 or cdf:CD630_32530.
- ABEE + 6-hydroxymethyl dihydropterin <-> H2O + Dihydropteroate in the cytosol. 2-Amino-4-hydroxy-6-hydroxymethyl-7,8-dihydropteridine:4- (EC 2.5.1.15), encoded by pdc:CDIF630_01614.
- H2O + GTP -> 8-amino-2,12,12-trihydroxy-4,4a,5a,6,9,10,11,11a,12,12a-decahydro-[1,3,2]dioxaphosphinino[4',5':5,6]pyrano[3,2-g]pteridine 2-oxide + PPi + H+ in the cytosol. Molybdenum Cofactor Biosynthesis Protein 1 (EC 4.1.99.18), encoded by mev:Metev_1605 or cdf:CD630_17130 or csep:CP523_15675.
- L-Glutamine + Chorismate <-> L-Glutamate + ADC in the cytosol. Aminodeoxychorismate Synthase (EC 2.6.1.85), encoded by cdc:CD196_1318 or cdf:CD630_14450.
- ADC -> ABEE + Pyruvate + H+ in the cytosol. Aminodeoxychorismate Lyase (EC 4.1.3.38), encoded by cst:CLOST_1762 or cdf:CD630_14470.

Genes: ccoc:CCON33237_0885, cdf:CD630_14490, fva:FV113G1_34140, mev:Metev_1605, cdf:CD630_17130, csep:CP523_15675, llm:llmg_1854, pmo:Pmob_1448, erm:EYR00_09860, cdf:CD630_32530, cdc:CD196_1323, cst:CLOST_1762, cdf:CD630_14470, cdf:CD630_14520, pdc:CDIF630_01614, cdc:CD196_1318, cdf:CD630_14450

Subsystem: Folate biosynthesis